Pathway: Nucleotide metabolism - Thermoanaerobacter sp. X513
KEGG pathway thx01232
Organism: Thermoanaerobacter sp. X513 (Prokaryotes > Bacteria > Clostridia > Thermoanaerobacter)
Derived from the reference map by orthology, which does not show that the pathway is active here.
Class: Pathway map

[Guanine ribonucleotide biosynthesis, IMP => GDP,GTP (module M00050, complete in this genome)]
1) IMP => Xanthosine 5'-phosphate. IMP + NAD+ + H2O <=> Xanthosine 5'-phosphate + NADH + H+ (R01130, EC 1.1.1.205). Catalysed by IMP dehydrogenase: Thet_0567.
2) Xanthosine 5'-phosphate => GMP. ATP + Xanthosine 5'-phosphate + Ammonia <=> AMP + Diphosphate + GMP (R01230, EC 6.3.5.2). Catalysed by GMP synthase (glutamine-hydrolysing): Thet_0568. Alternatively: ATP + Xanthosine 5'-phosphate + L-Glutamine + H2O <=> AMP + Diphosphate + GMP + L-Glutamate (R01231, EC 6.3.5.2). Catalysed by GMP synthase (glutamine-hydrolysing): Thet_0568.
3) GMP <=> GDP. ATP + GMP <=> ADP + GDP (R00332, EC 2.7.4.8). Catalysed by guanylate kinase: Thet_1139.
4) GDP <=> GTP. ATP + GDP <=> ADP + GTP (R00330, EC 2.7.4.6). Catalysed by nucleoside-diphosphate kinase: Thet_0706.

[Pyrimidine ribonucleotide biosynthesis, UMP => UDP/UTP,CDP/CTP (module M00052, complete in this genome)]
1) UMP <=> UDP. ATP + UMP <=> ADP + UDP (R00158, EC 2.7.4.22). Catalysed by uridylate kinase: Thet_1241.
2) UDP <=> UTP. ATP + UDP <=> ADP + UTP (R00156, EC 2.7.4.6). Catalysed by nucleoside-diphosphate kinase: Thet_0706.
3) UTP => CTP. ATP + UTP + Ammonia <=> ADP + Orthophosphate + CTP (R00571, EC 6.3.4.2). Catalysed by CTP synthase: Thet_2353. Alternatively: ATP + UTP + L-Glutamine + H2O <=> ADP + Orthophosphate + CTP + L-Glutamate (R00573, EC 6.3.4.2). Catalysed by CTP synthase: Thet_2353.
4) CTP <=> CDP. ATP + CDP <=> ADP + CTP (R00570, EC 2.7.4.6). Catalysed by nucleoside-diphosphate kinase: Thet_0706.

[Adenine ribonucleotide biosynthesis, IMP => ADP,ATP (module M00049, complete in this genome)]
1) IMP => N6-(1,2-Dicarboxyethyl)-AMP. GTP + IMP + L-Aspartate <=> GDP + Orthophosphate + N6-(1,2-Dicarboxyethyl)-AMP (R01135, EC 6.3.4.4). Catalysed by adenylosuccinate synthase: Thet_2402.
2) N6-(1,2-Dicarboxyethyl)-AMP => AMP. N6-(1,2-Dicarboxyethyl)-AMP <=> Fumarate + AMP (R01083, EC 4.3.2.2). Catalysed by adenylosuccinate lyase: Thet_1280.
3) AMP <=> ADP. ATP + AMP <=> 2 ADP (R00127, EC 2.7.4.3). Catalysed by adenylate kinase: Thet_2029.
4) ADP <=> ATP. ATP + NDP <=> ADP + Nucleoside triphosphate (R00331, EC 2.7.4.6). Catalysed by nucleoside-diphosphate kinase: Thet_0706.

[Deoxyribonucleotide biosynthesis, ADP/GDP/CDP/UDP => dATP/dGTP/dCTP/dUTP (module M00053, partly present)]
1) ADP => dADP. dADP + Thioredoxin disulfide + H2O <=> Thioredoxin + ADP (R02017, EC 1.17.4.1). Catalysed by ribonucleoside-diphosphate reductase alpha chain: Thet_2095.
2) dADP <=> dATP. ATP + dADP <=> ADP + dATP (R01137, EC 2.7.4.6). Catalysed by nucleoside-diphosphate kinase: Thet_0706.
3) New starting compound: GDP => dGDP. dGDP + Thioredoxin disulfide + H2O <=> GDP + Thioredoxin (R02019, EC 1.17.4.1). Catalysed by ribonucleoside-diphosphate reductase alpha chain: Thet_2095.
4) dGDP <=> dGTP. ATP + dGDP <=> ADP + dGTP (R01857, EC 2.7.4.6). Catalysed by nucleoside-diphosphate kinase: Thet_0706.
5) New starting compound: CDP => dCDP. dCDP + Thioredoxin disulfide + H2O <=> Thioredoxin + CDP (R02024, EC 1.17.4.1). Catalysed by ribonucleoside-diphosphate reductase alpha chain: Thet_2095.
6) dCDP <=> dCTP. ATP + dCDP <=> ADP + dCTP (R02326, EC 2.7.4.6). Catalysed by nucleoside-diphosphate kinase: Thet_0706.
7) New starting compound: UDP <=> dUDP. dUDP + Thioredoxin disulfide + H2O <=> Thioredoxin + UDP (R02018, EC 1.17.4.1). Catalysed by ribonucleoside-diphosphate reductase alpha chain: Thet_2095.
8) dUDP <=> dUTP. ATP + dUDP <=> ADP + dUTP (R02331, EC 2.7.4.6). Catalysed by nucleoside-diphosphate kinase: Thet_0706.

[Pyrimidine deoxyribonucleotide biosynthesis, UDP => dTTP (module M00938, partly present)]
1) UDP <=> dUDP. Reaction R02018 (Thet_2095), as in step 7 of module M00053.
2) dUDP <=> dUTP. Reaction R02331 (Thet_0706), as in step 8 of module M00053.
3) dUTP => dUMP. dUTP + H2O <=> dUMP + Diphosphate (R02100, EC 3.6.1.23). Catalysed by dUTP diphosphatase: Thet_1264.
4) dUMP => dTMP. Reaction R02101 or R06613. No gene is listed for this step.
5) dTMP => dTDP. ATP + dTMP <=> ADP + dTDP (R02094, EC 2.7.4.9). Catalysed by dTMP kinase: Thet_0088.
6) dTDP <=> dTTP. ATP + dTDP <=> ADP + dTTP (R02093, EC 2.7.4.6). Catalysed by nucleoside-diphosphate kinase: Thet_0706.

[Adenine ribonucleotide degradation, AMP => Urate (module M00958, partly present)]
1) AMP => IMP. Reaction R00181. No gene is listed for this step.
2) IMP => Inosine. IMP + H2O <=> Inosine + Orthophosphate (R01126, EC 3.1.3.5). Catalysed by 5'/3'-nucleotidase: Thet_1317; 2',3'-cyclic-nucleotide 2'-phosphodiesterase / 3'-nucleotidase / 5'-nucleotidase: Thet_0314.
3) From the substrate of step 1: AMP => Adenosine. AMP + H2O <=> Adenosine + Orthophosphate (R00183, EC 3.1.3.5). Catalysed by 5'/3'-nucleotidase: Thet_1317; 2',3'-cyclic-nucleotide 2'-phosphodiesterase / 3'-nucleotidase / 5'-nucleotidase: Thet_0314.
4) Adenosine => Inosine. Adenosine + H2O <=> Inosine + Ammonia (R01560, EC 3.5.4.4). Catalysed by purine-nucleoside/S-methyl-5'-thioadenosine phosphorylase / adenosine deaminase: Thet_0153.
5) Inosine <=> Hypoxanthine. Inosine + Orthophosphate <=> Hypoxanthine + alpha-D-Ribose 1-phosphate (R01863, EC 2.4.2.1). Catalysed by purine-nucleoside phosphorylase: Thet_1588; purine-nucleoside/S-methyl-5'-thioadenosine phosphorylase / adenosine deaminase: Thet_0153.
6) Hypoxanthine => Xanthine. Reaction R01768 or R01769. No gene is listed for this step.
7) Xanthine => Urate. Reaction R02103 or R02107. No gene is listed for this step.

[Guanine ribonucleotide degradation, GMP => Urate (module M00959, partly present)]
1) GMP => Guanosine. GMP + H2O <=> Guanosine + Orthophosphate (R01227, EC 3.1.3.5). Catalysed by 5'/3'-nucleotidase: Thet_1317; 2',3'-cyclic-nucleotide 2'-phosphodiesterase / 3'-nucleotidase / 5'-nucleotidase: Thet_0314.
2) Guanosine <=> Guanine. Guanosine + Orthophosphate <=> Guanine + alpha-D-Ribose 1-phosphate (R02147, EC 2.4.2.1). Catalysed by purine-nucleoside phosphorylase: Thet_1588; purine-nucleoside/S-methyl-5'-thioadenosine phosphorylase / adenosine deaminase: Thet_0153.
3) Guanine => Xanthine. Reaction R01676. No gene is listed for this step.
4) Xanthine => Urate. Reaction R02103 or R02107. No gene is listed for this step.

[Further reactions]
  Adenine <=> AMP. AMP + Diphosphate <=> Adenine + 5-Phospho-alpha-D-ribose 1-diphosphate (R00190, EC 2.4.2.7). Catalysed by adenine phosphoribosyltransferase: Thet_1436.
  Hypoxanthine => IMP. IMP + Diphosphate <=> Hypoxanthine + 5-Phospho-alpha-D-ribose 1-diphosphate (R01132, EC 2.4.2.8). Catalysed by hypoxanthine phosphoribosyltransferase: Thet_2125.
  dGTP => Deoxyguanosine. dGTP + H2O <=> Deoxyguanosine + Triphosphate (R01856, EC 3.1.5.1). Catalysed by dGTPase: Thet_1594.
  dGMP => Deoxyguanosine. dGMP + H2O <=> Deoxyguanosine + Orthophosphate (R01968, EC 3.1.3.5). Catalysed by 5'/3'-nucleotidase: Thet_1317; 2',3'-cyclic-nucleotide 2'-phosphodiesterase / 3'-nucleotidase / 5'-nucleotidase: Thet_0314.
  Deoxyguanosine <=> Guanine. Deoxyguanosine + Orthophosphate <=> Guanine + 2-Deoxy-D-ribose 1-phosphate (R01969, EC 2.4.2.1). Catalysed by purine-nucleoside phosphorylase: Thet_1588.
  Guanine => GMP. GMP + Diphosphate <=> Guanine + 5-Phospho-alpha-D-ribose 1-diphosphate (R01229, EC 2.4.2.8). Catalysed by hypoxanthine phosphoribosyltransferase: Thet_2125.
  dGMP <=> dGDP. ATP + dGMP <=> ADP + dGDP (R02090, EC 2.7.4.8). Catalysed by guanylate kinase: Thet_1139.
  Uracil => UMP. UMP + Diphosphate <=> Uracil + 5-Phospho-alpha-D-ribose 1-diphosphate (R00966, EC 2.4.2.9). Catalysed by uracil phosphoribosyltransferase: Thet_0134; pyrimidine operon attenuation protein / uracil phosphoribosyltransferase: Thet_1118.
  UMP => Uridine. UMP + H2O <=> Uridine + Orthophosphate (R00963, EC 3.1.3.5). Catalysed by 5'/3'-nucleotidase: Thet_1317; 2',3'-cyclic-nucleotide 2'-phosphodiesterase / 3'-nucleotidase / 5'-nucleotidase: Thet_0314.
  Uridine => UMP. ATP + Uridine <=> ADP + UMP (R00964, EC 2.7.1.48). Catalysed by uridine kinase: Thet_1617.
  Uridine => UMP. GTP + Uridine <=> GDP + UMP (R00968, EC 2.7.1.48). Catalysed by uridine kinase: Thet_1617.
  Uridine <=> Uracil. Uridine + Orthophosphate <=> Uracil + alpha-D-Ribose 1-phosphate (R01876, EC 2.4.2.2). Catalysed by pyrimidine-nucleoside phosphorylase: Thet_0455.
  CMP => Cytidine. CMP + H2O <=> Cytidine + Orthophosphate (R00511, EC 3.1.3.5). Catalysed by 5'/3'-nucleotidase: Thet_1317; 2',3'-cyclic-nucleotide 2'-phosphodiesterase / 3'-nucleotidase / 5'-nucleotidase: Thet_0314.
  Cytidine => CMP. ATP + Cytidine <=> ADP + CMP (R00513, EC 2.7.1.48). Catalysed by uridine kinase: Thet_1617.
  CMP <=> CDP. ATP + CMP <=> ADP + CDP (R00512, EC 2.7.4.25). Catalysed by CMP/dCMP kinase: Thet_1296.
  Cytidine => CMP. GTP + Cytidine <=> GDP + CMP (R00517, EC 2.7.1.48). Catalysed by uridine kinase: Thet_1617.
  Cytidine => Uridine. Cytidine + H2O <=> Uridine + Ammonia (R01878, EC 3.5.4.5). Catalysed by cytidine deaminase: Thet_0453.
  Cytidine <=> Cytosine. Cytidine + Orthophosphate <=> Cytosine + alpha-D-Ribose 1-phosphate (R02296, EC 2.4.2.2). Catalysed by pyrimidine-nucleoside phosphorylase: Thet_0455.
  dCMP => dUMP. dCMP + H2O <=> dUMP + Ammonia (R01663, EC 3.5.4.12). Catalysed by dCMP deaminase: Thet_0135.
  dUMP => dUDP. ATP + dUMP <=> ADP + dUDP (R02098, EC 2.7.4.9). Catalysed by dTMP kinase: Thet_0088.
  dUMP => Deoxyuridine. dUMP + H2O <=> Deoxyuridine + Orthophosphate (R02102, EC 3.1.3.5). Catalysed by 5'/3'-nucleotidase: Thet_1317; 2',3'-cyclic-nucleotide 2'-phosphodiesterase / 3'-nucleotidase / 5'-nucleotidase: Thet_0314.
  Deoxyuridine => dUMP. ATP + Deoxyuridine <=> ADP + dUMP (R02099, EC 2.7.1.21). Catalysed by thymidine kinase: Thet_0126.
  dCMP => Deoxycytidine. dCMP + H2O <=> Deoxycytidine + Orthophosphate (R01664, EC 3.1.3.5). Catalysed by 5'/3'-nucleotidase: Thet_1317; 2',3'-cyclic-nucleotide 2'-phosphodiesterase / 3'-nucleotidase / 5'-nucleotidase: Thet_0314.
  dCMP <=> dCDP. ATP + dCMP <=> ADP + dCDP (R01665, EC 2.7.4.25). Catalysed by CMP/dCMP kinase: Thet_1296.
  Deoxycytidine => Deoxyuridine. Deoxycytidine + H2O <=> Deoxyuridine + Ammonia (R02485, EC 3.5.4.5). Catalysed by cytidine deaminase: Thet_0453.
  dTMP => Thymidine. dTMP + H2O <=> Thymidine + Orthophosphate (R01569, EC 3.1.3.5). Catalysed by 5'/3'-nucleotidase: Thet_1317; 2',3'-cyclic-nucleotide 2'-phosphodiesterase / 3'-nucleotidase / 5'-nucleotidase: Thet_0314.
  Thymidine => dTMP. ATP + Thymidine <=> ADP + dTMP (R01567, EC 2.7.1.21). Catalysed by thymidine kinase: Thet_0126.
  Thymidine <=> Thymine. Thymidine + Orthophosphate <=> Thymine + 2-Deoxy-D-ribose 1-phosphate (R01570, EC 2.4.2.2). Catalysed by pyrimidine-nucleoside phosphorylase: Thet_0455.
  dTTP => dTMP. dTTP + H2O <=> dTMP + Diphosphate (R11323, EC 3.6.1.-). Catalysed by nucleoside triphosphate pyrophosphatase: Thet_0799.
  Adenosine <=> Adenine. Adenosine + Orthophosphate <=> Adenine + alpha-D-Ribose 1-phosphate (R01561, EC 2.4.2.1). Catalysed by purine-nucleoside phosphorylase: Thet_1588; purine-nucleoside/S-methyl-5'-thioadenosine phosphorylase / adenosine deaminase: Thet_0153.
  Xanthine => Xanthosine 5'-phosphate. Xanthosine 5'-phosphate + Diphosphate <=> Xanthine + 5-Phospho-alpha-D-ribose 1-diphosphate (R02142, EC 2.4.2.8). Catalysed by hypoxanthine phosphoribosyltransferase: Thet_2125.
  Xanthosine 5'-phosphate => Xanthosine. Xanthosine 5'-phosphate + H2O <=> Xanthosine + Orthophosphate (R02719, EC 3.1.3.5). Catalysed by 5'/3'-nucleotidase: Thet_1317; 2',3'-cyclic-nucleotide 2'-phosphodiesterase / 3'-nucleotidase / 5'-nucleotidase: Thet_0314.
  Xanthosine <=> Xanthine. Xanthosine + Orthophosphate <=> Xanthine + alpha-D-Ribose 1-phosphate (R02297, EC 2.4.2.1). Catalysed by purine-nucleoside phosphorylase: Thet_1588.
  ATP => dATP. ATP + Formate <=> dATP + CO2 + H2O (R11634, EC 1.1.98.6). Catalysed by ribonucleoside-triphosphate reductase (formate): Thet_1768.
  GTP => dGTP. GTP + Formate <=> dGTP + CO2 + H2O (R11633, EC 1.1.98.6). Catalysed by ribonucleoside-triphosphate reductase (formate): Thet_1768.
  UTP => UMP. UTP + H2O <=> UMP + Diphosphate (R00662, EC 3.6.1.-). Catalysed by nucleoside triphosphate pyrophosphatase: Thet_0799.
  UTP => dUTP. UTP + Formate <=> dUTP + CO2 + H2O (R11635, EC 1.1.98.6). Catalysed by ribonucleoside-triphosphate reductase (formate): Thet_1768.
  CTP => CMP. CTP + H2O <=> CMP + Diphosphate (R00515, EC 3.6.1.-). Catalysed by nucleoside triphosphate pyrophosphatase: Thet_0799.
  CTP => dCTP. CTP + Formate <=> dCTP + CO2 + H2O (R11636, EC 1.1.98.6). Catalysed by ribonucleoside-triphosphate reductase (formate): Thet_1768.
  XTP => Xanthosine 5'-phosphate. XTP + H2O <=> Xanthosine 5'-phosphate + Diphosphate (R02720, EC 3.6.1.66). Catalysed by XTP/dITP diphosphohydrolase: Thet_0606.
  dIDP <=> dITP. ATP + dIDP <=> ADP + dITP (R03530, EC 2.7.4.6). Catalysed by nucleoside-diphosphate kinase: Thet_0706.
  dITP => 2'-Deoxyinosine 5'-phosphate. dITP + H2O <=> 2'-Deoxyinosine 5'-phosphate + Diphosphate (R03531, EC 3.6.1.66). Catalysed by XTP/dITP diphosphohydrolase: Thet_0606.
  2'-Deoxyinosine 5'-phosphate => Deoxyinosine. 2'-Deoxyinosine 5'-phosphate + H2O <=> Deoxyinosine + Orthophosphate (R12958, EC 3.1.3.5). Catalysed by 5'/3'-nucleotidase: Thet_1317; 2',3'-cyclic-nucleotide 2'-phosphodiesterase / 3'-nucleotidase / 5'-nucleotidase: Thet_0314.
  Deoxyinosine <=> Hypoxanthine. Deoxyinosine + Orthophosphate <=> Hypoxanthine + 2-Deoxy-D-ribose 1-phosphate (R02748, EC 2.4.2.1). Catalysed by purine-nucleoside phosphorylase: Thet_1588.
  IDP <=> ITP. ATP + IDP <=> ADP + ITP (R00722, EC 2.7.4.6). Catalysed by nucleoside-diphosphate kinase: Thet_0706.
  dAMP <=> dADP. ATP + dAMP <=> ADP + dADP (R01547, EC 2.7.4.3). Catalysed by adenylate kinase: Thet_2029.
  dAMP => Deoxyadenosine. dAMP + H2O <=> Deoxyadenosine + Orthophosphate (R02088, EC 3.1.3.5). Catalysed by 5'/3'-nucleotidase: Thet_1317; 2',3'-cyclic-nucleotide 2'-phosphodiesterase / 3'-nucleotidase / 5'-nucleotidase: Thet_0314.
  Deoxyadenosine <=> Adenine. Deoxyadenosine + Orthophosphate <=> Adenine + 2-Deoxy-D-ribose 1-phosphate (R02557, EC 2.4.2.1). Catalysed by purine-nucleoside phosphorylase: Thet_1588.

[Modules complete in this genome]
  Adenine ribonucleotide biosynthesis, IMP => ADP,ATP (M00049)
  Guanine ribonucleotide biosynthesis, IMP => GDP,GTP (M00050)
  Pyrimidine ribonucleotide biosynthesis, UMP => UDP/UTP,CDP/CTP (M00052)
